AGORA2 Enterococcus faecalis Fly 2: Cell wall biosynthesis
Organism: Enterococcus faecalis Fly 2
64 reactions and 30 genes.

reaction | equation | compartment | EC | gene rule | PMID
CDPGLYCGPT: CDP-glycerol polyglycerophosphate glycerophosphotransferase | N-Acetyl-beta-D-mannosaminyl-1,4-N-acetyl-D- glucosaminyldiphosphoundecaprenol + 45 CDPglycerol ⇌ 45 CMP + 45 H+ + Prenol-45n teichoic acid | cytosol | - | WOC_RS12970 and WOC_RS08210 | -
ALAPGPL: D-alanine-polyphosphoribitol ligase | 45 D-alanine + 45 ATP + Prenol-45n teichoic acid → 45 AMP + 45 H2O + 45 Diphosphate + Prenol-45n teichoic acid-alanine substituted | cytosol | - | WOC_RS13975 and WOC_RS13970 and WOC_RS13980 and WOC_RS13965 | -
TECAAE: Teichoic acid D-alanine substituted export | Peptidoglycan polymer (n-1 subunits) + Prenol-45n teichoic acid-alanine substituted ⇌ glycerol teichoic acid (n=45), linked, D-ala substituted + Undecaprenyl phosphate | cytosol | - | (WOC_RS12935 or WOC_RS12015) and (WOC_RS12940 or WOC_RS12010) | -
ACGAMT: UDP-N-acetylglucosamine:undecaprenylphosphate N-acetylglucosamine -1-phosphate transferase | UDP-N-acetyl-alpha-D-glucosamine(2-) + Undecaprenyl phosphate → UMP + Undecaprenyl diphospho N-acetyl-glucosamine | cytosol | 2.7.8.33 | WOC_RS12075 | -
TECA4S: Minor teichoic acid synthesis (n=30) | H2O + 30 UDP-N-acetyl-D-galactosamine(2-) + 30 UDPglucose ⇌ minor teichoic acid (acetylgalactosamine glucose phosphate, n=30) + 30 UDP + 30 UMP | cytosol | - | - | -
PAPPT2: phospho-N-acetylmuramoyl-pentapeptide-transferase (gamma-glutamate) | UDP-N-acetylmuramoyl-L-alanyl-gamma-D-glutamyl-L-lysyl-D-alanyl-D-alanine + Undecaprenyl phosphate → Undecaprenyl-diphospho-N-acetylmuramoyl-L-alanyl-gamma-D-glutamyl-L-lysyl-D-alanyl-D-alanine + UMP | cytosol | 2.7.8.13 | WOC_RS07190 | -
UAGPT2: UDP-N-acetylglucosamine-N-acetylmuramyl-(pentapeptide)pyrophosphoryl-undecaprenol N-acetylglucosamine transferase | Undecaprenyl-diphospho-N-acetylmuramoyl-L-alanyl-gamma-D-glutamyl-L-lysyl-D-alanyl-D-alanine + UDP-N-acetyl-alpha-D-glucosamine(2-) → H+ + Undecaprenyl-diphospho-N-acetylmuramoyl-(N-acetylglucosamine)-L-alanyl-gamma-D-glutamyl-L-lysyl-D-alanyl-D-alanine + UDP | cytosol | 2.4.1.227 | WOC_RS07200 | -
GLNSP2: glutamine synthetase (uaaGgla) | ATP + Ammonium + Undecaprenyl-diphospho-N-acetylmuramoyl-(N-acetylglucosamine)-L-alanyl-gamma-D-glutamyl-L-lysyl-D-alanyl-D-alanine → ADP + H+ + phosphate + Undecaprenyl-diphospho-N-acetylmuramoyl-(N-acetylglucosamine)-L-alanyl-D-isoglutaminyl-L-lysyl-D-alanyl-D-alanine | cytosol | 6.3.1.2 | WOC_RS11900 | -
PAPPT3: phospho-N-acetylmuramoyl-pentapeptide-transferase (meso-2,6-diaminopimelate) | Undecaprenyl phosphate + UDP-N-acetylmuramoyl-L-alanyl-D-glutamyl-meso-2,6-diaminopimeloyl-D-alanyl-D-alanine → Undecaprenyl-diphospho-N-acetylmuramoyl-L-alanyl-D-glutamyl-meso-2,6-diaminopimeloyl-D-alanyl-D-alanine + UMP | cytosol | 2.7.8.13 | WOC_RS07190 | -
UAGPT3: UDP-N-acetylglucosamine-N-acetylmuramyl-(pentapeptide)pyrophosphoryl-undecaprenol N-acetylglucosamine transferase | UDP-N-acetyl-alpha-D-glucosamine(2-) + Undecaprenyl-diphospho-N-acetylmuramoyl-L-alanyl-D-glutamyl-meso-2,6-diaminopimeloyl-D-alanyl-D-alanine → H+ + Undecaprenyl-diphospho-N-acetylmuramoyl-(N-acetylglucosamine)-L-ala-D-glu-meso-2,6-diaminopimeloyl-D-ala-D-ala + UDP | cytosol | 2.4.1.227 | WOC_RS07200 | -
GLNSP3: glutamine synthetase (uaagmda) | ATP + Ammonium + Undecaprenyl-diphospho-N-acetylmuramoyl-(N-acetylglucosamine)-L-ala-D-glu-meso-2,6-diaminopimeloyl-D-ala-D-ala → ADP + H+ + phosphate + Undecaprenyl-diphospho-N-acetylmuramoyl-(N-acetylglucosamine)-L-alanyl-D-glutaminyl-meso-2,6-diaminopimeloyl-D-alanyl-D-alanine | cytosol | 6.3.1.2 | WOC_RS11900 | -
PEPGLY: Peptidoglycan subunit synthesis | Peptidoglycan polymer (n-1 subunits) + H+ + Undecaprenyl-diphospho-N-acetylmuramoyl-(N-acetylglucosamine)-L-ala-D-glu-meso-2,6-diaminopimeloyl-D-ala-D-ala → Peptidoglycan polymer (n subunits) + CO2 + Undecaprenyl diphosphate | cytosol | - | WOC_RS08080 or WOC_RS10610 or WOC_RS05620 | -
UDCPDP: undecaprenyl-diphosphatase | H2O + Undecaprenyl diphosphate → H+ + phosphate + Undecaprenyl phosphate | cytosol | 3.6.1.27 | WOC_RS12730 | -
TECAGE: Teichoic acid glucose substituted export | Peptidoglycan polymer (n-1 subunits) + Prenol-45n teichoic acid-glucose substituted ⇌ glycerol teichoic acid (n=45), linked, glucose substituted + Undecaprenyl phosphate | cytosol | - | (WOC_RS12010 or WOC_RS12940) and (WOC_RS12935 or WOC_RS12015) | -
TECAUE: Teichoic acid unsubstituted export | Peptidoglycan polymer (n-1 subunits) + Prenol-45n teichoic acid ⇌ glycerol teichoic acid (n=45), linked, unsubstituted + Undecaprenyl phosphate | cytosol | - | (WOC_RS12015 or WOC_RS12935) and (WOC_RS12010 or WOC_RS12940) | -
PGPGT: Polyglycerol-phosphate alpha-glucosyltransferase | Prenol-45n teichoic acid + 45 UDPglucose ⇌ 45 H+ + Prenol-45n teichoic acid-glucose substituted + 45 UDP | cytosol | - | - | -
ETHAAL: Ethanolamine ammonia-lyase | Ethanolamine → Acetaldehyde + Ammonium | cytosol | 4.3.1.7 | WOC_RS10090 or WOC_RS10085 | -
G1PACT: glucosamine-1-phosphate N-acetyltransferase | Acetyl-CoA + D-Glucosamine 1-phosphate → N-Acetyl-D-glucosamine 1-phosphate + CoA + H+ | cytosol | 2.3.1.157 | 1169303.3.99_5_4.peg | -
GLNSP1: glutamine synthetase (uaaAgld) | ATP + Ammonium + Undecaprenyl-diphospho-N-acetylmuramoyl-(N-acetylglucosamine)-L-alanyl-D-glutamyl-L-lysyl-D-alanyl-D-alanine → ADP + H+ + phosphate + Undecaprenyl-diphospho-N-acetylmuramoyl-(N-acetylglucosamine)-L-alanyl-D-glutaminyl-L-lysyl-D-alanyl-D-alanine | cytosol | 6.3.1.2 | WOC_RS11900 | -
HDG3PACT: Hexadecanoyl(palmitoyl)-glycerol-3-phosphate O-acyltransferase | Glycerol 3-phosphate + fa6coa,Iso-C16:0 CoA Isohexadecanoyl-CoA ⇌ 1-hexadecanoyl-sn-glycerol 3-phosphate + CoA | cytosol | - | unknown gene and WOC_RS15265 | -
IHDUDPMG: isoheptadecanoyl-UDP-glucosyltransferase (monoglucosyl) | 1,2-Diisoheptadecanoyl-sn-glycerol + UDPglucose ⇌ H+ + Monoglucosyl-1,2 diisoheptadecanoylglycerol + UDP | cytosol | - | - | -
IHDUDPG: isoheptadecanoyl-UDP-glucosyltransferase (diglucosyl) | Monoglucosyl-1,2 diisoheptadecanoylglycerol + UDPglucose ⇌ Diglucosyl-1,2 diisoheptadecanoylglycerol + H+ + UDP | cytosol | - | - | -
TECA1SI17: isoheptadecanoyl-lipoteichoic acid synthesis (n=24), linked, unsubstituted | 24 CDPglycerol + Diglucosyl-1,2 diisoheptadecanoylglycerol ⇌ 24 CMP + 24 H+ + Isoheptadecanoyllipoteichoic acid (n=24), linked, unsubstituted | cytosol | 2.7.8.12 | WOC_RS12970 | -
TECA2SI17: Isoheptadecanoyl-lipoteichoic acid synthesis n=24 linked glucose substituted | Isoheptadecanoyllipoteichoic acid (n=24), linked, unsubstituted + 24 UDPglucose ⇌ 24 H+ + Isoheptadecanoyllipoteichoic acid (n=24), linked, glucose substituted + 24 UDP | cytosol | - | - | -
TECA3SI17: Isoheptadecanoyl-lipoteichoic acid synthesis n=24 unlinked D-alanine substituted | 24 D-alanine + 24 ATP + Isoheptadecanoyllipoteichoic acid (n=24), linked, unsubstituted → 24 AMP + 24 H2O + Isoheptadecanoyllipoteichoic acid (n=24), linked, D-alanine substituted + 24 Diphosphate | cytosol | - | WOC_RS13965 | -
TECA5SI17: isoheptadecanoyl-lipoteichoic acid synthesis (n=24), linked, N-acetylglucosamine substituted | Isoheptadecanoyllipoteichoic acid (n=24), linked, unsubstituted + 24 UDP-N-acetyl-alpha-D-glucosamine(2-) ⇌ 24 H+ + Isoheptadecanoyllipoteichoic acid (n=24), linked, N-acetyl-D-glucosamine + 24 UDP | cytosol | 2.7.8.- | WOC_RS12075 | -
PGAMT: phosphoglucosamine mutase | D-Glucosamine 1-phosphate ⇌ D-Glucosamine 6-phosphate | cytosol | 5.4.2.10 | 1169303.3.1721_3.peg or 1169303.3.1879_3.peg or 1169303.3.493_3.peg | -
SGAT: Stearoyl-glycerol-3-phosphate O-acyltransferase | Glycerol 3-phosphate + Stearoyl-CoA (n-C18:0CoA) → 1-octadecanoyl-sn-glycerol 3-phosphate + CoA | cytosol | - | unknown gene and WOC_RS15265 | -
SUDPMGT: Stearoyl-UDP-glucosyltransferase monoglucosyl | 1,2-Diacyl-sn-glycerol (dioctadecanoyl, n-C18:0) + UDPglucose → H+ + Monoglucosyl-1,2 distearoylglycerol + UDP | cytosol | - | - | -
SUDPDGT: Stearoyl-UDP-glucosyltransferase diglucosyl | Monoglucosyl-1,2 distearoylglycerol + UDPglucose → Diglucosyl-1,2 distearoylglycerol + H+ + UDP | cytosol | - | - | -
TECA1S180: stearoyl-lipoteichoic acid synthesis (n=24), linked, unsubstituted | 24 CDPglycerol + Diglucosyl-1,2 distearoylglycerol ⇌ 24 CMP + 24 H+ + Stearoyllipoteichoic acid (n=24), linked, unsubstituted | cytosol | 2.7.8.12 | WOC_RS12970 | -
TECA2S180: Stearoyl-lipoteichoic acsd synthesis n=24 linked glucose substituted | Stearoyllipoteichoic acid (n=24), linked, unsubstituted + 24 UDPglucose ⇌ 24 H+ + Stearoyllipoteichoic acid (n=24), linked, glucose substituted + 24 UDP | cytosol | - | - | -
TECA3S180: Stearoyl-lipoteichoic acid synthesis n=24 unlinked D-alanine substituted | 24 D-alanine + 24 ATP + Stearoyllipoteichoic acid (n=24), linked, unsubstituted → 24 AMP + 24 H2O + 24 Diphosphate + Stearoyllipoteichoic acid (n=24), linked, D-alanine substituted | cytosol | - | WOC_RS13965 | -
TECA5S180: stearoyl-lipoteichoic acid synthesis (n=24), linked, N-acetylglucosamine substituted | Stearoyllipoteichoic acid (n=24), linked, unsubstituted + 24 UDP-N-acetyl-alpha-D-glucosamine(2-) ⇌ 24 H+ + Stearoyllipoteichoic acid (n=24), linked, N-acetyl-D-glucosamine + 24 UDP | cytosol | 2.7.8.- | WOC_RS12075 | -
TDG3PACT: Tetradecanoyl-CoA(myristoyl)-glycerol-3-phosphate O-acyltransferase | Glycerol 3-phosphate + Tetradecanoyl-CoA (n-C14:0CoA) ⇌ 1-tetradecanoyl-sn-glycerol 3-phosphate + CoA | cytosol | - | unknown gene and WOC_RS15265 | -
TDPDRE: DTDP-4-Dehydrorhamnose 3, 5-Epimerase | dTDP-4-dehydro-6-deoxy-alpha-D-glucose(2-) → dTDP-4-dehydro-6-deoxy-L-mannose(2-) | cytosol | 5.1.3.13 | WOC_RS12050 | -
TECA1S140: myristoyl-lipoteichoic acid synthesis (n=24), linked, unsubstituted | 24 CDPglycerol + Diglucosyl-1,2 dimyristoylglycerol ⇌ 24 CMP + 24 H+ + Myristoyllipoteichoic acid (n=24), linked, unsubstituted | cytosol | 2.7.8.12 | WOC_RS12970 | -
TECA3S140: Myristoyl-lipoteichoic acid synthesis n=24 unlinked D-alanine substituted | 24 D-alanine + 24 ATP + Myristoyllipoteichoic acid (n=24), linked, unsubstituted → 24 AMP + 24 H2O + Myristoyllipoteichoic acid (n=24), linked, D-alanine substituted + 24 Diphosphate | cytosol | - | WOC_RS13965 | -
TECA5S140: myristoyl-lipoteichoic acid synthesis (n=24), linked, N-acetylglucosamine substituted | Myristoyllipoteichoic acid (n=24), linked, unsubstituted + 24 UDP-N-acetyl-alpha-D-glucosamine(2-) ⇌ 24 H+ + Myristoyllipoteichoic acid (n=24), linked, N-acetyl-D-glucosamine + 24 UDP | cytosol | 2.7.8.- | WOC_RS12075 | -
TECA1S160: palmitoyl-lipoteichoic acid synthesis (n=24), linked, unsubstituted | 24 CDPglycerol + Diglucosyl-1,2 dipalmitoylglycerol ⇌ 24 CMP + 24 H+ + Palmitoyllipoteichoic acid (n=24), linked, unsubstituted | cytosol | 2.7.8.12 | WOC_RS12970 | -
TECA3S160: Palmitoyl-lipoteichoic acid synthesis n=24 unlinked D-alanine substituted | 24 D-alanine + 24 ATP + Palmitoyllipoteichoic acid (n=24), linked, unsubstituted → 24 AMP + 24 H2O + Palmitoyllipoteichoic acid (n=24), linked, D-alanine substituted + 24 Diphosphate | cytosol | - | WOC_RS13965 | -
TECA5S160: palmitoyl-lipoteichoic acid synthesis (n=24), linked, N-acetylglucosamine substituted | Palmitoyllipoteichoic acid (n=24), linked, unsubstituted + 24 UDP-N-acetyl-alpha-D-glucosamine(2-) ⇌ 24 H+ + Palmitoyllipoteichoic acid (n=24), linked, N-acetyl-D-glucosamine + 24 UDP | cytosol | 2.7.8.- | WOC_RS12075 | -
TECA1SAI15: anteisopentadecanoyl-lipoteichoic acid synthesis (n=24), linked, unsubstituted | 24 CDPglycerol + Diglucosyl-1,2 dianteisopentadecanoylglycerol ⇌ Anteisopentadecanoyllipoteichoic acid (n=24), linked, unsubstituted + 24 CMP + 24 H+ | cytosol | 2.7.8.12 | WOC_RS12970 | -
TECA3SAI15: Anteisopentadecanoyl-lipoteichoic acid synthesis n=24 unlinked D-alanine substituted | Anteisopentadecanoyllipoteichoic acid (n=24), linked, unsubstituted + 24 D-alanine + 24 ATP → Anteisopentadecanoyllipoteichoic acid (n=24), linked, D-alanine substituted + 24 AMP + 24 H2O + 24 Diphosphate | cytosol | - | WOC_RS13965 | -
TECA5SAI15: anteisopentadecanoyl-lipoteichoic acid synthesis (n=24), linked, N-acetylglucosamine substituted | Anteisopentadecanoyllipoteichoic acid (n=24), linked, unsubstituted + 24 UDP-N-acetyl-alpha-D-glucosamine(2-) ⇌ Anteisopentadecanoyllipoteichoic acid (n=24), linked, N-acetyl-D-glucosamine + 24 H+ + 24 UDP | cytosol | 2.7.8.- | WOC_RS12075 | -
TECA1SAI17: anteisoheptadecanoyl-lipoteichoic acid synthesis (n=24), linked, unsubstituted | 24 CDPglycerol + Diglucosyl-1,2 dianteisoheptadecanoylglycerol ⇌ Anteisoheptadecanoyllipoteichoic acid (n=24), linked, unsubstituted + 24 CMP + 24 H+ | cytosol | 2.7.8.12 | WOC_RS12970 | -
TECA2SAI17: Anteisoheptadecanoyl-lipoteichoic acid synthesis n=24 linked glucose substituted | Anteisoheptadecanoyllipoteichoic acid (n=24), linked, unsubstituted + 24 UDPglucose ⇌ Anteisoheptadecanoyllipoteichoic acid (n=24), linked, glucose substituted + 24 H+ + 24 UDP | cytosol | - | - | -
TECA3SAI17: Anteisoheptadecanoyl-lipoteichoic acid synthesis n=24 unlinked D-alanine substituted | Anteisoheptadecanoyllipoteichoic acid (n=24), linked, unsubstituted + 24 D-alanine + 24 ATP → Anteisoheptadecanoyllipoteichoic acid (n=24), linked, D-alanine substituted + 24 AMP + 24 H2O + 24 Diphosphate | cytosol | - | WOC_RS13965 | -
TECA5SAI17: anteisoheptadecanoyl-lipoteichoic acid synthesis (n=24), linked, N-acetylglucosamine substituted | Anteisoheptadecanoyllipoteichoic acid (n=24), linked, unsubstituted + 24 UDP-N-acetyl-alpha-D-glucosamine(2-) ⇌ Anteisoheptadecanoyllipoteichoic acid (n=24), linked, N-acetyl-D-glucosamine + 24 H+ + 24 UDP | cytosol | 2.7.8.- | WOC_RS12075 | -
TECA1SI14: isotetradecanoyl-lipoteichoic acid synthesis (n=24), linked, unsubstituted | 24 CDPglycerol + Diglucosyl-1,2 diisotetradecanoylglycerol ⇌ 24 CMP + 24 H+ + Isotetradecanoyllipoteichoic acid (n=24), linked, unsubstituted | cytosol | 2.7.8.12 | WOC_RS12970 | -
TECA3SI14: Isotetradecanoyl-lipoteichoic acid synthesis n=24 unlinked D-alanine substituted | 24 D-alanine + 24 ATP + Isotetradecanoyllipoteichoic acid (n=24), linked, unsubstituted → 24 AMP + 24 H2O + Isotetradecanoyllipoteichoic acid (n=24), linked, D-alanine substituted + 24 Diphosphate | cytosol | - | WOC_RS13965 | -
TECA5SI14: isotetradecanoyl-lipoteichoic acid synthesis (n=24), linked, N-acetylglucosamine substituted | Isotetradecanoyllipoteichoic acid (n=24), linked, unsubstituted + 24 UDP-N-acetyl-alpha-D-glucosamine(2-) ⇌ 24 H+ + Isotetradecanoyllipoteichoic acid (n=24), linked, N-acetyl-D-glucosamine + 24 UDP | cytosol | 2.7.8.- | WOC_RS12075 | -
TECA1SI15: isopentadecanoyl-lipoteichoic acid synthesis (n=24), linked, unsubstituted | 24 CDPglycerol + Diglucosyl-1,2 diisopentadecanoylglycerol ⇌ 24 CMP + 24 H+ + Isopentadecanoyllipoteichoic acid (n=24), linked, unsubstituted | cytosol | 2.7.8.12 | WOC_RS12970 | -
TECA3SI15: Isopentadecanoyl-lipoteichoic acid synthesis n=24 unlinked D-alanine substituted | 24 D-alanine + 24 ATP + Isopentadecanoyllipoteichoic acid (n=24), linked, unsubstituted → 24 AMP + 24 H2O + Isopentadecanoyllipoteichoic acid (n=24), linked, D-alanine substituted + 24 Diphosphate | cytosol | - | WOC_RS13965 | -
TECA5SI15: isopentadecanoyl-lipoteichoic acid synthesis (n=24), linked, N-acetylglucosamine substituted | Isopentadecanoyllipoteichoic acid (n=24), linked, unsubstituted + 24 UDP-N-acetyl-alpha-D-glucosamine(2-) ⇌ 24 H+ + Isopentadecanoyllipoteichoic acid (n=24), linked, N-acetyl-D-glucosamine + 24 UDP | cytosol | 2.7.8.- | WOC_RS12075 | -
TECA1SI16: isohexadecanoyl-lipoteichoic acid synthesis (n=24), linked, unsubstituted | 24 CDPglycerol + Diglucosyl-1,2 diisohexadecanoylglycerol ⇌ 24 CMP + 24 H+ + Isohexadecanoyllipoteichoic acid (n=24), linked, unsubstituted | cytosol | 2.7.8.12 | WOC_RS12970 | -
TECA3SI16: Isohexadecanoyl-lipoteichoic acid synthesis n=24 unlinked D-alanine substituted | 24 D-alanine + 24 ATP + Isohexadecanoyllipoteichoic acid (n=24), linked, unsubstituted → 24 AMP + 24 H2O + Isohexadecanoyllipoteichoic acid (n=24), linked, D-alanine substituted + 24 Diphosphate | cytosol | - | WOC_RS13965 | -
TECA5SI16: isohexadecanoyl-lipoteichoic acid synthesis (n=24), linked, N-acetylglucosamine substituted | Isohexadecanoyllipoteichoic acid (n=24), linked, unsubstituted + 24 UDP-N-acetyl-alpha-D-glucosamine(2-) ⇌ 24 H+ + Isohexadecanoyllipoteichoic acid (n=24), linked, N-acetyl-D-glucosamine + 24 UDP | cytosol | 2.7.8.- | WOC_RS12075 | -
UAPGR: UDP-N-acetylenolpyruvoylglucosamine reductase | H+ + NADPH + UDP-N-acetyl-3-O-(1-carboxyvinyl)-D-glucosamine → NADP+ + UDP-N-acetylmuramate | cytosol | 1.1.1.158 | WOC_RS13905 | -
UAMAS: UDP-N-acetylmuramoyl-L-alanine synthetase | L-alanine + ATP + UDP-N-acetylmuramate → ADP + H+ + phosphate + UDP-N-acetylmuramoyl-L-alanine | cytosol | 6.3.2.8 | WOC_RS11275 | -
UAMAGS: UDP-N-acetylmuramoyl-L-alanyl-D-glutamate synthetase | ATP + D-Glutamate + UDP-N-acetylmuramoyl-L-alanine → ADP + H+ + phosphate + UDP-N-acetylmuramoyl-L-alanyl-D-glutamate | cytosol | 6.3.2.9 | WOC_RS07195 | -
UAAGDS: UDP-N-acetylmuramoyl-L-alanyl-D-glutamyl-meso-2,6-diaminopimelate synthetase | meso-2,6-Diaminoheptanedioate + ATP + UDP-N-acetylmuramoyl-L-alanyl-D-glutamate → ADP + H+ + phosphate + UDP-N-acetylmuramoyl-L-alanyl-D-gamma-glutamyl-meso-2,6-diaminopimelate | cytosol | 6.3.2.13 | - | -
UGMDDS: UDP-N-acetylmuramoyl-L-alanyl-D-glutamyl-meso-2,6-diaminopimeloyl-D-alanyl-D-alanine synthetase | D-Alanyl-D-alanine + ATP + UDP-N-acetylmuramoyl-L-alanyl-D-gamma-glutamyl-meso-2,6-diaminopimelate → ADP + H+ + phosphate + UDP-N-acetylmuramoyl-L-alanyl-D-glutamyl-meso-2,6-diaminopimeloyl-D-alanyl-D-alanine | cytosol | 6.3.2.15 | - | -
UDCPDPS: Undecaprenyl diphosphate synthase | Farnesyl diphosphate + 8 Isopentenyl diphosphate → 8 Diphosphate + Undecaprenyl diphosphate | cytosol | 2.5.1.31 | WOC_RS12980 | -